A KEGG organism pathway
Organism: Clostridium caseinilyticum (Prokaryotes > Bacteria > Clostridia > Clostridium)
The steps and any description are KEGG's general ones. This genome's genes are matched to them by orthology.
Only part of this genome's gene assignments is listed here.

[Reaction sequence 1 (genes listed for only part of it)]
Step 1: D-Ribulose 5-phosphate + Formaldehyde <=> D-arabino-Hex-3-ulose 6-phosphate. Reaction R05338.
Step 2: D-arabino-Hex-3-ulose 6-phosphate <=> D-Fructose 6-phosphate. Reaction R05339.
Step 3: D-Fructose 6-phosphate <=> D-Fructose 1,6-bisphosphate. ATP + D-Fructose 6-phosphate <=> ADP + D-Fructose 1,6-bisphosphate (R00756, EC 2.7.1.11). Catalysed by 6-phosphofructokinase 1: pfkA (ACFLKC_16235).
Step 4: D-Fructose 1,6-bisphosphate <=> D-Glyceraldehyde 3-phosphate. D-Fructose 1,6-bisphosphate <=> Glycerone phosphate + D-Glyceraldehyde 3-phosphate (R01068, EC 4.1.2.13). Catalysed by fructose-bisphosphate aldolase, class II: fba (ACFLKC_00795).

[Further reactions]
* Acetyl-CoA <=> Malonyl-CoA. ATP + Acetyl-CoA + HCO3- <=> ADP + Orthophosphate + Malonyl-CoA (R00742, EC 6.4.1.2). Catalysed by acetyl-CoA carboxylase carboxyl transferase subunit beta: accD (ACFLKC_17485); acetyl-CoA carboxylase biotin carboxyl carrier protein: accB (ACFLKC_17500).
* Acetaldehyde <=> Acetyl-CoA. Acetaldehyde + CoA + NAD+ <=> Acetyl-CoA + NADH + H+ (R00228, EC 1.2.1.10). Catalysed by acetaldehyde dehydrogenase / alcohol dehydrogenase: adhE (ACFLKC_01520).
* Acetyl-CoA <=> Pyruvate. 2 Reduced ferredoxin + Acetyl-CoA + CO2 + 2 H+ <=> 2 Oxidized ferredoxin + Pyruvate + CoA (R01196, EC 1.2.7.1). Catalysed by pyruvate-ferredoxin/flavodoxin oxidoreductase: nifJ (ACFLKC_12235).
* Acetyl-CoA <=> Pyruvate. Pyruvate + CoA + Oxidized flavodoxin <=> Acetyl-CoA + CO2 + Reduced flavodoxin (R10866, EC 1.2.8.1). Catalysed by pyruvate-ferredoxin/flavodoxin oxidoreductase: nifJ.
* Pyruvate <=> Phosphoenolpyruvate. ATP + Pyruvate + Orthophosphate <=> AMP + Phosphoenolpyruvate + Diphosphate (R00206, EC 2.7.9.1). Catalysed by pyruvate, orthophosphate dikinase: ppdK (ACFLKC_13360).
* 2-Oxoglutarate <=> L-Glutamate. L-Glutamate + NADP+ + H2O <=> 2-Oxoglutarate + Ammonia + NADPH + H+ (R00248, EC 1.4.1.13). Catalysed by glutamate synthase (NADPH) small chain: gltA (ACFLKC_10100).
* 3-Phospho-D-glyceroyl phosphate <=> D-Glyceraldehyde 3-phosphate. D-Glyceraldehyde 3-phosphate + Orthophosphate + NAD+ <=> 3-Phospho-D-glyceroyl phosphate + NADH + H+ (R01061, EC 1.2.1.12). Catalysed by glyceraldehyde 3-phosphate dehydrogenase (phosphorylating): gap (ACFLKC_01095).
* D-Glyceraldehyde 3-phosphate <=> Glycerone phosphate (R01015, EC 5.3.1.1). Catalysed by triosephosphate isomerase (TIM): tpiA (ACFLKC_01105).
* D-Fructose 1,6-bisphosphate <=> D-Fructose 6-phosphate. D-Fructose 1,6-bisphosphate + H2O <=> D-Fructose 6-phosphate + Orthophosphate (R00762, EC 3.1.3.11). Catalysed by fructose-1,6-bisphosphatase II: glpX (ACFLKC_11675).
* D-Erythrose 4-phosphate + Glycerone phosphate <=> Sedoheptulose 1,7-bisphosphate. Sedoheptulose 1,7-bisphosphate <=> Glycerone phosphate + D-Erythrose 4-phosphate (R01829, EC 4.1.2.13). Catalysed by fructose-bisphosphate aldolase, class II: fba.
* D-Ribose 5-phosphate <=> D-Ribulose 5-phosphate (R01056, EC 5.3.1.6). Catalysed by ribose 5-phosphate isomerase B: rpiB (ACFLKC_00520).
* Glycine <=> L-Serine. 5,10-Methylenetetrahydrofolate + Glycine + H2O <=> Tetrahydrofolate + L-Serine (R00945, EC 2.1.2.1). Catalysed by glycine hydroxymethyltransferase: glyA (ACFLKC_11600).
* 2-Phospho-D-glycerate <=> Phosphoenolpyruvate. 2-Phospho-D-glycerate <=> Phosphoenolpyruvate + H2O (R00658, EC 4.2.1.11). Catalysed by enolase 1/2/3: eno (ACFLKC_01115).
* Acetyl phosphate <=> Acetyl-CoA. Acetyl-CoA + Orthophosphate <=> CoA + Acetyl phosphate (R00230, EC 2.3.1.8). Catalysed by phosphate acetyltransferase: pta (ACFLKC_11070); putative phosphotransacetylase: ACFLKC_09290.
* CO2 <=> CO. CO + H2O + 2 Oxidized ferredoxin <=> CO2 + 2 Reduced ferredoxin + 2 H+ (R07157, EC 1.2.7.4). Catalysed by anaerobic carbon-monoxide dehydrogenase catalytic subunit: cooS (ACFLKC_06215), cooS (ACFLKC_07405).
* 5,10-Methylenetetrahydrofolate <=> 5-Methyltetrahydrofolate. 5-Methyltetrahydrofolate + NAD+ <=> 5,10-Methylenetetrahydrofolate + NADH + H+ (R07168, EC 1.5.1.54). Catalysed by methylenetetrahydrofolate reductase (NADH): metF (ACFLKC_10240).
* (2R)-O-Phospho-3-sulfolactate <=> (2R)-3-Sulfolactate. (2R)-O-Phospho-3-sulfolactate + H2O <=> (2R)-3-Sulfolactate + Orthophosphate (R05789, EC 3.1.3.71). Catalysed by 2-phosphosulfolactate phosphatase: ACFLKC_17275.
* 4-Phospho-L-aspartate <=> L-Aspartate 4-semialdehyde. L-Aspartate 4-semialdehyde + Orthophosphate + NADP+ <=> 4-Phospho-L-aspartate + NADPH + H+ (R02291, EC 1.2.1.11). Catalysed by aspartate-semialdehyde dehydrogenase: ACFLKC_14905.
* Sulfite <=> Hydrogen sulfide. Hydrogen sulfide + 3 NADP+ + 3 H2O <=> Sulfite + 3 NADPH + 3 H+ (R00858, EC 1.8.1.2). Catalysed by anaerobic sulfite reductase subunit C: asrC (ACFLKC_04495); anaerobic sulfite reductase subunit A: asrA (ACFLKC_04485); anaerobic sulfite reductase subunit B: asrB (ACFLKC_04490).
* Acetylene <=> Ethylene. Acetylene + Reduced ferredoxin + 2 H+ + ATP + H2O <=> Ethylene + Oxidized ferredoxin + ADP + Orthophosphate (R05496, EC 1.18.6.1). Catalysed by nitrogenase iron protein NifH: ACFLKC_03345.
* Pyruvate <=> Phosphoenolpyruvate. ATP + Pyruvate <=> ADP + Phosphoenolpyruvate (R00200, EC 2.7.1.40). Catalysed by pyruvate kinase: pyk (ACFLKC_16230).
* Pyruvate <=> Acetyl-CoA. Pyruvate + CoA + NAD+ <=> Acetyl-CoA + CO2 + NADH + H+ (R00209, EC 1.2.1.104). Catalysed by dihydrolipoyl dehydrogenase: lpdA (ACFLKC_03450).
* Pyruvate <=> Acetyl-CoA. Acetyl-CoA + Formate <=> CoA + Pyruvate (R00212, EC 2.3.1.54). Catalysed by formate C-acetyltransferase: pflB (ACFLKC_15250).
* L-Glutamate <=> L-Glutamine. 2 L-Glutamate + NADP+ <=> L-Glutamine + 2-Oxoglutarate + NADPH + H+ (R00114, EC 1.4.1.13). Catalysed by glutamate synthase (NADPH) small chain: gltA.
* L-Glutamate <=> 2-Oxoglutarate. L-Glutamate + NAD+ + H2O <=> 2-Oxoglutarate + Ammonia + NADH + H+ (R00243, EC 1.4.1.2). Catalysed by glutamate dehydrogenase: gluD (ACFLKC_07745).
* 2-Oxoglutarate <=> Succinyl-CoA. 2-Oxoglutarate + CoA + NAD+ <=> Succinyl-CoA + CO2 + NADH + H+ (R08549, EC 1.2.1.105). Catalysed by dihydrolipoyl dehydrogenase: lpdA.
* L-Glutamate <=> L-Glutamyl-tRNA(Glu). tRNA(Glu) + L-Glutamate + ATP <=> L-Glutamyl-tRNA(Glu) + Diphosphate + AMP (R05578, EC 6.1.1.17). Catalysed by glutamyl-tRNA synthetase: gltX (ACFLKC_05220).
* 5-Aminolevulinate <=> Porphobilinogen. 2 5-Aminolevulinate <=> Porphobilinogen + 2 H2O (R00036, EC 4.2.1.24). Catalysed by porphobilinogen synthase: hemB (ACFLKC_04325).
* Porphobilinogen <=> Hydroxymethylbilane. 4 Porphobilinogen + H2O <=> Hydroxymethylbilane + 4 Ammonia (R00084, EC 2.5.1.61). Catalysed by hydroxymethylbilane synthase: hemC (ACFLKC_04315).
* Hydroxymethylbilane <=> Uroporphyrinogen III. Hydroxymethylbilane <=> Uroporphyrinogen III + H2O (R03165, EC 4.2.1.75). Catalysed by uroporphyrinogen III methyltransferase / synthase: cobA (ACFLKC_04320).
* Uroporphyrinogen III <=> Precorrin 2. 2 S-Adenosyl-L-methionine + Uroporphyrinogen III <=> 2 S-Adenosyl-L-homocysteine + Precorrin 2 (R03194, EC 2.1.1.107). Catalysed by uroporphyrinogen III methyltransferase / synthase: cobA.
* L-Serine <=> O-Acetyl-L-serine. L-Serine + Acetyl-CoA <=> O-Acetyl-L-serine + CoA (R00586, EC 2.3.1.30). Catalysed by serine O-acetyltransferase: epsC (ACFLKC_00860).
* Hydrogen sulfide + O-Acetyl-L-serine <=> Acetate + L-Cysteine. O-Acetyl-L-serine + Hydrogen sulfide <=> L-Cysteine + Acetate (R00897, EC 2.5.1.47). Catalysed by cysteine synthase: cysK (ACFLKC_00855), cysK (ACFLKC_03635), cysK (ACFLKC_05550).
* L-Serine <=> 5,10-Methylenetetrahydromethanopterin. L-Serine + 5,6,7,8-Tetrahydromethanopterin <=> 5,10-Methylenetetrahydromethanopterin + Glycine + H2O (R09099, EC 2.1.2.1). Catalysed by glycine hydroxymethyltransferase: glyA.
* 2-Phospho-D-glycerate <=> 3-Phospho-D-glycerate (R01518, EC 5.4.2.12). Catalysed by 2,3-bisphosphoglycerate-independent phosphoglycerate mutase: gpmI (ACFLKC_01110).
* L-Aspartate 4-semialdehyde <=> (2S,4S)-4-Hydroxy-2,3,4,5-tetrahydrodipicolinate. L-Aspartate 4-semialdehyde + Pyruvate <=> (2S,4S)-4-Hydroxy-2,3,4,5-tetrahydrodipicolinate + H2O (R10147, EC 4.3.3.7). Catalysed by 4-hydroxy-tetrahydrodipicolinate synthase: dapA (ACFLKC_14910).
* Xanthine <=> Urate. Xanthine + NAD+ + H2O <=> Urate + NADH + H+ (R02103, EC 1.17.1.4). Catalysed by xanthine dehydrogenase molybdenum-binding subunit: xdhA (ACFLKC_05950); xanthine dehydrogenase FAD-binding subunit: xdhB (ACFLKC_05955); xanthine dehydrogenase iron-sulfur-binding subunit: xdhC (ACFLKC_05960).
* 3'-Phosphoadenylyl sulfate <=> Adenylyl sulfate. 3'-Phosphoadenylyl sulfate + H2O <=> Adenylyl sulfate + Orthophosphate (R00508, EC 3.1.3.7). Catalysed by bifunctional oligoribonuclease and PAP phosphatase NrnA: ACFLKC_10855.
* Hydrogen sulfide <=> Sulfite. Sulfite + 3 NADH + 3 H+ <=> Hydrogen sulfide + 3 NAD+ + 3 H2O (R10146). Catalysed by anaerobic sulfite reductase subunit C: asrC; anaerobic sulfite reductase subunit A: asrA; anaerobic sulfite reductase subunit B: asrB.
* Nitrogen <=> Ammonia. 16 ATP + Nitrogen + 8 Reduced ferredoxin + 8 H+ + 16 H2O <=> 16 Orthophosphate + 16 ADP + 8 Oxidized ferredoxin + 2 Ammonia + Hydrogen (R05185, EC 1.18.6.1). Catalysed by nitrogenase iron protein NifH: ACFLKC_03345.
* D-Glucose 1-phosphate <=> UDP-glucose. UTP + D-Glucose 1-phosphate <=> Diphosphate + UDP-glucose (R00289, EC 2.7.7.9). Catalysed by UTP--glucose-1-phosphate uridylyltransferase: galU (ACFLKC_14690).
* Ethanol <=> Acetaldehyde. Ethanol + NAD+ <=> Acetaldehyde + NADH + H+ (R00754, EC 1.1.1.1). Catalysed by acetaldehyde dehydrogenase / alcohol dehydrogenase: adhE.
* D-Fructose 1-phosphate <=> Glycerone phosphate. D-Fructose 1-phosphate <=> Glycerone phosphate + D-Glyceraldehyde (R02568, EC 4.1.2.13). Catalysed by fructose-bisphosphate aldolase, class II: fba.
* Butanal <=> Butanoyl-CoA. Butanal + CoA + NAD+ <=> Butanoyl-CoA + NADH + H+ (R01172, EC 1.2.1.10). Catalysed by acetaldehyde dehydrogenase / alcohol dehydrogenase: adhE.
* L-Homoserine <=> O-Phospho-L-homoserine. ATP + L-Homoserine <=> ADP + O-Phospho-L-homoserine (R01771, EC 2.7.1.39). Catalysed by homoserine kinase: thrB (ACFLKC_10180).
* O-Phospho-L-homoserine <=> L-Threonine. O-Phospho-L-homoserine + H2O <=> L-Threonine + Orthophosphate (R01466, EC 4.2.3.1). Catalysed by threonine synthase: thrC (ACFLKC_10185).
* L-Homoserine <=> O-Succinyl-L-homoserine. Succinyl-CoA + L-Homoserine <=> CoA + O-Succinyl-L-homoserine (R01777, EC 2.3.1.46). Catalysed by homoserine O-succinyltransferase/O-acetyltransferase: metA (ACFLKC_08250).
* N-Succinyl-LL-2,6-diaminoheptanedioate <=> LL-2,6-Diaminoheptanedioate. N-Succinyl-LL-2,6-diaminoheptanedioate + H2O <=> Succinate + LL-2,6-Diaminoheptanedioate (R02734, EC 3.5.1.18). Catalysed by succinyl-diaminopimelate desuccinylase: pepV (ACFLKC_15985).
* LL-2,6-Diaminoheptanedioate <=> meso-2,6-Diaminoheptanedioate (R02735, EC 5.1.1.7). Catalysed by diaminopimelate epimerase: dapF (ACFLKC_08440).
* meso-2,6-Diaminoheptanedioate <=> L-Lysine. meso-2,6-Diaminoheptanedioate <=> L-Lysine + CO2 (R00451, EC 4.1.1.20). Catalysed by diaminopimelate decarboxylase: lysA (ACFLKC_15930).
* D-Allose 6-phosphate <=> D-Allulose 6-phosphate (R09030, EC 5.3.1.6). Catalysed by ribose 5-phosphate isomerase B: rpiB.
* 2,3,4,5-Tetrahydrodipicolinate <=> (2S,4S)-4-Hydroxy-2,3,4,5-tetrahydrodipicolinate. 2,3,4,5-Tetrahydrodipicolinate + NAD+ + H2O <=> (2S,4S)-4-Hydroxy-2,3,4,5-tetrahydrodipicolinate + NADH + H+ (R04198, EC 1.17.1.8). Catalysed by 4-hydroxy-tetrahydrodipicolinate reductase: dapB (ACFLKC_03875), dapB (ACFLKC_14915).
* 2,3,4,5-Tetrahydrodipicolinate <=> (2S,4S)-4-Hydroxy-2,3,4,5-tetrahydrodipicolinate. 2,3,4,5-Tetrahydrodipicolinate + NADP+ + H2O <=> (2S,4S)-4-Hydroxy-2,3,4,5-tetrahydrodipicolinate + NADPH + H+ (R04199, EC 1.17.1.8). Catalysed by 4-hydroxy-tetrahydrodipicolinate reductase: dapB.
* 2,3,4,5-Tetrahydrodipicolinate <=> N-Succinyl-2-L-amino-6-oxoheptanedioate. Succinyl-CoA + 2,3,4,5-Tetrahydrodipicolinate + H2O <=> CoA + N-Succinyl-2-L-amino-6-oxoheptanedioate (R04365, EC 2.3.1.117). Catalysed by 2,3,4,5-tetrahydropyridine-2,6-dicarboxylate N-succinyltransferase: dapD (ACFLKC_14925).
* Chloroacetic acid <=> Glycolate. Chloroacetic acid + H2O <=> Glycolate + Hydrochloric acid (R05287, EC 3.8.1.2). Catalysed by 2-haloacid dehalogenase: ACFLKC_04780.
* trans-3-Chloro-2-propene-1-ol <=> trans-3-Chloroallyl aldehyde. trans-3-Chloro-2-propene-1-ol + NAD+ <=> trans-3-Chloroallyl aldehyde + NADH + H+ (R05233, EC 1.1.1.1). Catalysed by acetaldehyde dehydrogenase / alcohol dehydrogenase: adhE.
* cis-3-Chloro-2-propene-1-ol <=> cis-3-Chloroallyl aldehyde. cis-3-Chloro-2-propene-1-ol + NAD+ <=> cis-3-Chloroallyl aldehyde + NADH + H+ (R05234, EC 1.1.1.1). Catalysed by acetaldehyde dehydrogenase / alcohol dehydrogenase: adhE.
* 1-Hydroxymethylnaphthalene <=> 1-Naphthaldehyde. 1-Hydroxymethylnaphthalene + NAD+ <=> 1-Naphthaldehyde + NADH + H+ (R06917, EC 1.1.1.1). Catalysed by acetaldehyde dehydrogenase / alcohol dehydrogenase: adhE.
* (2-Naphthyl)methanol <=> 2-Naphthaldehyde. (2-Naphthyl)methanol + NAD+ <=> 2-Naphthaldehyde + NADH + H+ (R06927, EC 1.1.1.1). Catalysed by acetaldehyde dehydrogenase / alcohol dehydrogenase: adhE.
* 2,4-Diamino-6-nitrotoluene <=> 2,4-Diamino-6-hydroxylaminotoluene (R08034, EC 1.2.7.4). Catalysed by anaerobic carbon-monoxide dehydrogenase catalytic subunit: cooS.

Name of this pathway: Microbial metabolism in diverse environments - Clostridium caseinilyticum
KEGG pathway ccak01120
Class: Pathway map

[Modules complete in this genome]
* Pentose phosphate pathway, non-oxidative phase, fructose-6P => ribose-5P (M00007)
* Phosphate acetyltransferase-acetate kinase pathway, acetyl-CoA => acetate (M00579)
